Pathway: Phosphotransferase system (PTS) - Mycoplasmoides genitalium M2321
KEGG pathway mgc02060
Organism: Mycoplasmoides genitalium M2321 (Prokaryotes > Bacteria > Mycoplasmatota > Mycoplasmoides)
Derived from the reference map by orthology, which does not show that the pathway is active here.
Only part of this genome's gene assignments is listed here.
Class: Environmental Information Processing > Membrane transport

Interactions and regulation (reference wiring, genes placed by orthology)
- CM9_02540 [ptsI] activates CM9_00205 [ptsH] by phosphorylation.
- CM9_00205 [ptsH] activates CM9_00400 [ptsG] by phosphorylation.
- CM9_00400 [ptsG] is linked to D-Glucose 6-phosphate (relation type not given).
- CM9_00205 [ptsH] activates CM9_00330 [fruA] by phosphorylation.
- CM9_00335 [fruK] is linked to beta-D-Fructose 1,6-bisphosphate (relation type not given).
- D-Glucose/D-Glucoside is linked to CM9_00400 [ptsG] (relation type not given).

Genes
- CM9_00335: 1-phosphofructokinase [K00882; EC 2.7.1.56]
- CM9_00330: fructose PTS system EIIBC or EIIC component [K02770; EC 2.7.1.202]
- CM9_00205: phosphocarrier protein HPr [K02784]
- CM9_02540: phosphoenolpyruvate-protein phosphotransferase (PTS system enzyme I) [K08483; EC 2.7.3.9]
- CM9_00400: glucose PTS system EIICBA or EIICB component [K20118; EC 2.7.1.199]
